Amino Acid Metabolism in an organism or community that the file does not name
Subsystem of 1338 (emmaatlls/git_repository_emma), a genome-scale metabolic model of an organism or community that the file does not name. It holds 35 reactions and 10 genes.
The model file names no subsystems; reactions are grouped by the subsystem or pathway that their identifiers have in BiGG, VMH, KEGG or MetaCyc, so a group may be only a fragment of its pathway.

1. Acetolactate synthase (ACLS_b), EC 2.2.1.6
   (S)-2-Acetolactate + Thiamine diphosphate ⇌ Hydroxy ethyl Thiamin diphosphate + Pyruvate  (cytosol)

2. Aminopeptidase (AMPEP1)
   Gly asn L + H2O ⇌ L-Asparagine + Glycine  (cytosol)
   Genes: JHFHOD_04030

3. Aminopeptidase (AMPEP10)
   Gly asp L + H2O ⇌ L-Aspartate + Glycine  (cytosol)
   Genes: JHFHOD_04030

4. Aminopeptidase (AMPEP13)
   Ala L asp L + H2O ⇌ L-Alanine + L-Aspartate  (cytosol)
   Genes: JHFHOD_04030

5. L-alanine dehydrogenase (ALAD_L), EC 1.4.1.1
   L-Alanine + H2O + Nicotinamide adenine dinucleotide → H+ + Nicotinamide adenine dinucleotide - reduced + Ammonium + Pyruvate  (cytosol)
   Genes: JHFHOD_02497

6. Aminopeptidase (AMPEP12)
   Ala-Gln + H2O ⇌ L-Alanine + L-Glutamine  (cytosol)
   Genes: JHFHOD_04030

7. Aminopeptidase (AMPEP14)
   H2O + H+ + Met L ala L C8H16N2O3S ⇌ L-Alanine + L-Methionine  (cytosol)
   Genes: JHFHOD_04030

8. Aminopeptidase (AMPEP2)
   Ala-L-Thr-L + H2O ⇌ L-Alanine + L-Threonine  (cytosol)
   Genes: JHFHOD_04030

9. Aminopeptidase (AMPEP4)
   L-alanylglycine + H2O ⇌ L-Alanine + Glycine  (cytosol)
   Genes: JHFHOD_04030

10. Aminopeptidase (AMPEP5)
   Ala L glu L + H2O ⇌ L-Alanine + L-Glutamate  (cytosol)
   Genes: JHFHOD_04030

11. Aminopeptidase (AMPEP6)
   Ala-Leu + H2O ⇌ L-Alanine + L-Leucine  (cytosol)
   Genes: JHFHOD_04030

12. Aminopeptidase (AMPEP7)
   Ala-His + H2O ⇌ L-Alanine + L-Histidine  (cytosol)
   Genes: JHFHOD_04030

13. Gly-Leu aminopeptidase (GLYLEUAP)
   Gly-Leu + H2O ⇌ Glycine + L-Leucine + H+  (cytosol)
   Genes: JHFHOD_04030

14. Aminopeptidase (AMPEP3)
   Gly-Gln + H2O ⇌ L-Glutamine + Glycine  (cytosol)
   Genes: JHFHOD_04030

15. Carbamoyl-phosphate synthase (glutamine-hydrolysing) (CBPS_1)
   2 ATP + L-Glutamine + H2O + Bicarbonate → 2 ADP + Carbamoyl phosphate + L-Glutamate + 2 H+ + Phosphate  (cytosol)
   Genes: JHFHOD_02801

16. Aminopeptidase (AMPEP8)
   Gly glu L + H2O ⇌ L-Glutamate + Glycine  (cytosol)
   Genes: JHFHOD_04030

17. Aminopeptidase (AMPEP9)
   Gly-Met + H2O ⇌ Glycine + L-Methionine  (cytosol)
   Genes: JHFHOD_04030

18. Gly-Cys aminopeptidase (GLYCYSAP)
   Gly-Cys + H2O ⇌ L-Cysteine + Glycine + H+  (cytosol)
   Genes: JHFHOD_04030

19. Gly-Phe aminopeptidase (GLYPHEAP)
   Gly-Phe + H2O ⇌ Glycine + L-Phenylalanine + H+  (cytosol)
   Genes: JHFHOD_04030

20. Gly-Try aminopeptidase (GLYTYRAP)
   Gly-Tyr + H2O ⇌ Glycine + L-Tyrosine + H+  (cytosol)
   Genes: JHFHOD_04030

21. Argininosuccinate synthase, reversible (ARGSS2)
   L-Aspartate + ATP + L-Citrulline → AMP + N(omega)-(L-Arginino)succinate + Diphosphate + H+  (cytosol)
   Genes: JHFHOD_04411

22. Aminopeptidase (AMPEP11)
   Gly pro L C7H12N2O3 + H2O → Glycine + H+ + L-Proline  (cytosol)
   Genes: JHFHOD_04030

23. Aminopeptidase (AMPEP15)
   H2O + Proline-histidine-glutamine tripeptide → L-Glutamate + L-Histidine + L-Proline  (cytosol)
   Genes: JHFHOD_04030

24. Aminopeptidase (AMPEP16)
   H2O + Lysine-glutamine-glycine tripeptide → L-Glutamate + Glycine + L-Lysine  (cytosol)
   Genes: JHFHOD_04030

25. Aminopeptidase (AMPEP17)
   Glycine-glycine-glutamine tripeptide + H2O → L-Glutamine + 2 Glycine  (cytosol)
   Genes: JHFHOD_04030

26. Aminopeptidase (AMPEP18)
   H2O + Serine-glutamine-glycine tripeptide → L-Glutamate + Glycine + L-Serine  (cytosol)
   Genes: JHFHOD_04030

27. 3',5'-bisphosphate nucleotidase (BPNT_1)
   H2O + Adenosine 3',5'-bisphosphate → AMP + Phosphate  (cytosol)

28. Cystathionine gamma-lyase (CYSGL)
   O-Acetyl-L-serine + L-Homocysteine → Acetate + L-Cystathionine + H+  (cytosol)
   Genes: JHFHOD_03180

29. Histidinol-phosphatase (HISTP_1)
   H2O + L-Histidinol phosphate → L-Histidinol + Phosphate  (cytosol)
   Genes: JHFHOD_01723

30. Ornithine cyclodeaminase (ORNCD_2)
   Ornithine → Ammonium + L-Proline  (cytosol)
   Genes: JHFHOD_04260

31. Phosphoribosyl-ATP pyrophosphatase (PRATPP_1)
   H2O + 1-(5-Phosphoribosyl)-ATP → Diphosphate + 1-(5-Phosphoribosyl)-AMP + H+  (cytosol)
   Genes: JHFHOD_01922

32. 2 oxobutanoyl coa phosphotransacetylation (PTAILE)
   2-Methylbutanoyl-CoA + Phosphate → 2 methylbutanoyl p + Coenzyme A  (cytosol)

33. 2 methylbutanoyl p acyl kinase (ACKILE)
   2 methylbutanoyl p + ADP → 2 methyl butanoic acid + ATP  (cytosol)
   Genes: JHFHOD_05039

34. 2 methylbutanoic acid transport H symport (2MBAt6)
   2 methyl butanoic acid [cytosol] + H+ [cytosol] ⇌ 2 methyl butanoic acid [extracellular space] + H+ [extracellular space]

35. PUTA3, EC 1.2.1.88, 1.5.1.12
   L-Glutamate 5-semialdehyde + H2O + Nicotinamide adenine dinucleotide → L-Glutamate + 2 H+ + Nicotinamide adenine dinucleotide - reduced  (cytosol)
   Genes: JHFHOD_02614

Genes: JHFHOD_05039, JHFHOD_02497, JHFHOD_04030, JHFHOD_04411, JHFHOD_02801, JHFHOD_03180, JHFHOD_01723, JHFHOD_04260, JHFHOD_01922, JHFHOD_02614